A KEGG organism pathway
Organism: Synechococcus sp. CC9311 (Prokaryotes > Bacteria > Cyanobacteriota > Synechococcus)
Genes are placed on KEGG's reference pathway by orthology. The organism may not use every step.

[Reaction sequence 1]
1) L-Arginine => Agmatine. L-Arginine <=> Agmatine + CO2 (R00566, EC 4.1.1.19). Catalysed by arginine decarboxylase: speA (sync_2742).
2) Agmatine => Putrescine. Agmatine + H2O <=> Putrescine + Urea (R01157, EC 3.5.3.11). Catalysed by agmatinase: speB (sync_2851).
3) New starting compound: S-Adenosyl-L-methionine => S-Adenosylmethioninamine. S-Adenosyl-L-methionine + H+ <=> S-Adenosylmethioninamine + CO2 (R00178, EC 4.1.1.50). Catalysed by S-adenosylmethionine decarboxylase: speD (sync_0456).
4) S-Adenosylmethioninamine + Putrescine => Spermidine. S-Adenosylmethioninamine + Putrescine <=> 5'-Methylthioadenosine + Spermidine (R01920, EC 2.5.1.16). Catalysed by spermidine synthase: speE (sync_2850).

[Reaction sequence 2]
1) L-Glutamate => L-Glutamyl 5-phosphate. ATP + L-Glutamate <=> ADP + L-Glutamyl 5-phosphate (R00239, EC 2.7.2.11). Catalysed by glutamate 5-kinase: proB (sync_1714).
2) L-Glutamyl 5-phosphate => L-Glutamate 5-semialdehyde. L-Glutamate 5-semialdehyde + Orthophosphate + NADP+ <=> L-Glutamyl 5-phosphate + NADPH + H+ (R03313, EC 1.2.1.41). Catalysed by glutamate-5-semialdehyde dehydrogenase: proA (sync_1878).
3) L-Glutamate 5-semialdehyde <=> (S)-1-Pyrroline-5-carboxylate. L-Glutamate 5-semialdehyde <=> (S)-1-Pyrroline-5-carboxylate + H2O (R03314). Non-enzymatic.
4) (S)-1-Pyrroline-5-carboxylate <=> L-Proline. L-Proline + NADP+ <=> (S)-1-Pyrroline-5-carboxylate + NADPH + H+ (R01251, EC 1.5.1.2). Catalysed by pyrroline-5-carboxylate reductase: proC (sync_0601).

[Further reactions]
  N4-Acetylaminobutanal => 4-Acetamidobutanoate. N4-Acetylaminobutanal + NAD+ + H2O <=> 4-Acetamidobutanoate + NADH + H+ (R05050, EC 1.2.1.3). Catalysed by aldehyde dehydrogenase (NAD+): sync_0566, sync_2080.
  (S)-1-Pyrroline-5-carboxylate <=> L-Proline. L-Proline + NAD+ <=> (S)-1-Pyrroline-5-carboxylate + NADH + H+ (R01248, EC 1.5.1.2). Catalysed by pyrroline-5-carboxylate reductase: proC.
  4-Aminobutyraldehyde => 4-Aminobutanoate. 4-Aminobutyraldehyde + NADP+ + H2O <=> 4-Aminobutanoate + NADPH + H+ (R01986, EC 1.2.1.3). Catalysed by aldehyde dehydrogenase (NAD+): sync_0566, sync_2080.
  4-Aminobutyraldehyde => 4-Aminobutanoate. 4-Aminobutyraldehyde + NAD+ + H2O <=> 4-Aminobutanoate + NADH + H+ (R02549, EC 1.2.1.3). Catalysed by aldehyde dehydrogenase (NAD+): sync_0566, sync_2080.
  Creatinine <=> Creatine. Creatinine + H2O <=> Creatine (R01884, EC 3.5.2.10). Catalysed by creatinine amidohydrolase: sync_0338, sync_1991.
  Creatinine => N-Methylhydantoin. Creatinine + H2O <=> N-Methylhydantoin + Ammonia (R02922, EC 3.5.4.21). Catalysed by cytosine/creatinine deaminase: sync_0740.
  L-1-Pyrroline-3-hydroxy-5-carboxylate => Hydroxyproline. Hydroxyproline + NAD+ <=> L-1-Pyrroline-3-hydroxy-5-carboxylate + NADH + H+ (R03291, EC 1.5.1.2). Catalysed by pyrroline-5-carboxylate reductase: proC.
  L-1-Pyrroline-3-hydroxy-5-carboxylate => Hydroxyproline. Hydroxyproline + NADP+ <=> L-1-Pyrroline-3-hydroxy-5-carboxylate + NADPH + H+ (R03293, EC 1.5.1.2). Catalysed by pyrroline-5-carboxylate reductase: proC.
  L-erythro-4-Hydroxyglutamate => (4R)-4-Hydroxy-2-oxoglutarate. L-erythro-4-Hydroxyglutamate + 2-Oxoglutarate <=> (4R)-4-Hydroxy-2-oxoglutarate + L-Glutamate (R05052, EC 2.6.1.1). Catalysed by aspartate aminotransferase: aspC (sync_1671).

This pathway is Arginine and proline metabolism - Synechococcus sp. CC9311.
KEGG pathway syg00330
Class: Metabolism > Amino acid metabolism

[Modules complete in this genome]
  Polyamine biosynthesis, arginine => agmatine => putrescine => spermidine (M00133)
  Proline biosynthesis, glutamate => proline (M00015)
